Acaryochloris marina MBIC11017 (bernardnguyen/RetSynth): Ascorbate and aldarate metabolism
Organism: Acaryochloris marina MBIC11017
3 reactions and 4 genes.
The model file names no subsystems; reactions are grouped by the subsystem or pathway that their identifiers have in BiGG, VMH, KEGG or MetaCyc, so a group may be only a fragment of its pathway.

1. galactarate hydro-lyase (5-dehydro-4-deoxy-D-glucarate-forming), EC 4.2.1.42
   D-Mucic acid => H2O + 5-Dehydro-4-deoxy-D-glucarate  (cytosol)
   Genes: 329726_._14_._peg_._332 or 329726_._14_._peg_._7569

2. rxn07488, EC 5.1.3.-
   GDP-L-gulose <=> GDP-L-galactose  (cytosol)
   Genes: 329726_._14_._peg_._322

3. 2-Dehydro-3-deoxy-L-arabinonate hydro-lyase, EC 4.2.1.141, 4.2.1.43
   2-Dehydro-3-deoxy-L-pentonate => H2O + 2,5-Dioxopentanoate  (cytosol)
   Genes: 329726_._14_._peg_._5338